One subsystem of SRR9206269.asm1 (Gibbons-Lab/2021_microbiome_course_data), a genome-scale metabolic model of an organism or community that the file does not name: 4 reactions and 2 genes.
The model file names no subsystems; reactions are grouped by the subsystem or pathway that their identifiers have in BiGG, VMH, KEGG or MetaCyc, so a group may be only a fragment of its pathway.

- Cadmium [cytosol] + H+ [periplasm] -> Cadmium [extracellular space] + H+ [cytosol]. Cadmium  Cd2  transport out via proton antiport  cytosolexternal, encoded by k141_71_54.
- Cadmium [periplasm] + H+ [periplasm] -> Cadmium [extracellular space] + H+ [cytosol]. Cadmium  Cd2  transport out via proton antiport  periplasmexternal, encoded by k141_71_54.
- H+ [periplasm] + Zinc [cytosol] -> H+ [cytosol] + Zinc [extracellular space]. Zinc  Zn2  transport out via proton antiport  cytosolexternal, encoded by k141_28_4 or k141_71_54.
- H+ [periplasm] + Zinc [periplasm] -> H+ [cytosol] + Zinc [extracellular space]. Zinc  Zn2  transport out via proton antiport  periplasmexternal, encoded by k141_28_4 or k141_71_54.

Subsystem: Heavy Metal Tolerance